AGORA2 Escherichia coli P0299483 2: Heme synthesis
Organism: Escherichia coli P0299483 2
9 reactions and 8 genes.

1. Ferrochelatase, Cytosol
   Fe2+ + Protoporphyrin → 2 H+ + Protoheme  (cytosol)
   Genes: ECP02994832_RS19015

2. Heme O synthase, EC 2.5.1.-
   Farnesyl diphosphate + H2O + Protoheme → Heme O + Diphosphate  (cytosol)
   Genes: ECP02994832_RS19255

3. glutamate-1-semialdehyde aminotransferase, EC 5.4.3.8
   L-Glutamate 1-semialdehyde ⇌ 5-Amino-4-oxopentanoate  (cytosol)
   Genes: ECP02994832_RS20650

4. Porphobilinogen Synthase, EC 4.2.1.24
   2 5-Amino-4-oxopentanoate → 2 H2O + H+ + Porphobilinogen  (cytosol)
   Genes: ECP02994832_RS19545

5. Hydroxymethylbilane Synthase, EC 2.5.1.61, 4.3.1.8
   H2O + 4 Porphobilinogen → Hydroxymethylbilane + 4 Ammonium  (cytosol)
   Genes: ECP02994832_RS02200

6. Uroporphyrinogen-Iii Synthase, EC 4.2.1.75
   Hydroxymethylbilane → H2O + Uroporphyrinogen III  (cytosol)
   Genes: ECP02994832_RS02205

7. Uroporphyrinogen Decarboxylase (Uroporphyrinogen Iii), EC 4.1.1.37
   4 H+ + Uroporphyrinogen III → 4 CO2 + Coproporphyrinogen III  (cytosol)
   Genes: ECP02994832_RS01290

8. Coproporphyrinogen Oxidase (O2 Required), EC 1.3.3.3
   Coproporphyrinogen III + 2 H+ + O2 → 2 CO2 + 2 H2O + Protoporphyrinogen IX  (cytosol)
   Genes: ECP02994832_RS08905

9. uroporphyrinogen decarboxylase (uroporphyrinogen I), EC 4.1.1.37
   UroporphyrinogenI + 4 H+ → 4 CO2 + Coproporphyrinogen I  (cytosol)
   Genes: ECP02994832_RS01290